Path2Models BMID000000142034: Methane metabolism
Organism: Pseudomonas putida (strain W619)
33 reactions and 77 genes.
The model assigns no subsystems; reactions are grouped by the KEGG pathway of their KEGG reaction, so a group may be only a fragment of its pathway. Arrows are two-way because the pipeline did not curate directions.

1. D-fructose-1,6-bisphosphate D-glyceraldehyde-3-phosphate-lyase (glycerone-phosphate-forming) (MNXR2184_i), EC 4.1.2.13
   D-fructofuranose 1,6-bisphosphate(4-) ⇌ D-glyceraldehyde 3-phosphate + glycerone phosphate  (intracellular)
   Genes: PputW619_0506 or MetaCyc_GHHJ_507_MONOMER

2. ATP:glycerone phosphotransferase (MNXR1537_i), EC 2.7.1.29
   H(+) + ADP + glycerone phosphate ⇌ ATP + glycerone  (intracellular)

3. D-Fructose-1,6-bisphosphate 1-phosphohydrolase (MNXR39683_i), EC 3.1.3.11
   H2O + D-fructofuranose 1,6-bisphosphate(4-) ⇌ beta-D-fructofuranose 6-phosphate(2-) + phosphate  (intracellular)
   Genes: PputW619_0423 or MetaCyc_GHHJ_424_MONOMER

4. ATP:D-fructose-6-phosphate 1-phosphotransferase (MNXR39694_i), EC 2.7.1.11
   H(+) + D-fructofuranose 1,6-bisphosphate(4-) + ADP ⇌ ATP + beta-D-fructofuranose 6-phosphate(2-)  (intracellular)
   Genes: PputW619_0423

5. 3-Phosphoserine:2-oxoglutarate aminotransferase (MNXR32268_i), EC 2.6.1.52
   2-oxoglutarate + O-phospho-L-serine ⇌ 3-phospho-hydroxypyruvate + L-glutamate  (intracellular)
   Genes: PputW619_1375 or MetaCyc_GHHJ_1396_MONOMER

6. 3-Phospho-D-glycerate:NAD+ 2-oxidoreductase (MNXR4184_i), EC 1.1.1.95
   H(+) + NADH(2-) + 3-phospho-hydroxypyruvate ⇌ 3-phospho-D-glycerate + NAD(+)  (intracellular)
   Genes: PputW619_0310 or MetaCyc_GHHJ_311_MONOMER

7. 2-Phospho-D-glycerate 2,3-phosphomutase (MNXR4195_i), EC 5.4.2.1, 5.4.2.4
   3-phospho-D-glycerate ⇌ 2-phospho-D-glycerate  (intracellular)
   Genes: PputW619_0409 or MetaCyc_GHHJ_1760_MONOMER or MetaCyc_GHHJ_3257_MONOMER or MetaCyc_GHHJ_410_MONOMER

8. 2-phospho-D-glycerate hydro-lyase (phosphoenolpyruvate-forming) (MNXR1898_i), EC 4.2.1.11
   H2O + phosphoenolpyruvate ⇌ 2-phospho-D-glycerate  (intracellular)
   Genes: PputW619_4063 or MetaCyc_GHHJ_4125_MONOMER

9. ATP:(R)-glycerate 2-phosphotransferase (MNXR2757_i), EC 2.7.1.165, 2.7.1.31
   H(+) + 2-phospho-D-glycerate + ADP ⇌ D-glycerate + ATP  (intracellular)
   Genes: MetaCyc_GHHJ_2355_MONOMER

10. D-Glycerate:NAD+ 2-oxidoreductase (MNXR2769_i), EC 1.1.1.26, 1.1.1.29, 1.1.1.79, 1.1.1.81
   H(+) + NADH(2-) + 3-hydroxypyruvate ⇌ D-glycerate + NAD(+)  (intracellular)
   Genes: PputW619_4426 or PputW619_2309 or PputW619_3625 or MetaCyc_GHHJ_4489_MONOMER

11. Formaldehyde:NAD+ oxidoreductase (MNXR651_i), EC 1.2.1.22, 1.2.1.24, 1.2.1.3, 1.2.1.32, 1.2.1.46, 1.5.1.12
   H2O + formaldehyde + NAD(+) ⇌ 2 H(+) + NADH(2-) + formate  (intracellular)
   Genes: PputW619_4879 or MetaCyc_GHHJ_4962_MONOMER

12. Formate:NAD+ oxidoreductase (MNXR2200_i), EC 1.2.1.2
   formate + NAD(+) ⇌ NADH(2-) + CO(2)  (intracellular)
   Genes: PputW619_0543 or PputW619_0544 or PputW619_0545 or PputW619_0546 or PputW619_1706 or PputW619_1707 or PputW619_1708 or PputW619_1709 or MetaCyc_GHHJ_546_MONOMER or MetaCyc_GHHJ_547_MONOMER or MetaCyc_GHHJ_1745_MONOMER or MetaCyc_GHHJ_1747_MONOMER or MetaCyc_GHHJ_1748_MONOMER or MetaCyc_GHHJ_3962_MONOMER or MetaCyc_GHHJ_5039_MONOMER or MetaCyc_GHHJ_545_MONOMER

13. phosphate:oxaloacetate carboxy-lyase (adding phosphate;phosphoenolpyruvate-forming) (MNXR4381_i), EC 4.1.1.31
   H(+) + oxaloacetate + phosphate ⇌ CO(2) + H2O + phosphoenolpyruvate  (intracellular)
   Genes: PputW619_4112 or PputW619_4959

14. pyruvate:ferredoxin 2-oxidoreductase (CoA-acetylating) (MNXR56605_i), EC 1.2.7.-, 1.2.7.1
   H(+) + CO(2) + reduced ferredoxin + acetyl-CoA(4-) ⇌ CoA + oxidized ferredoxin + pyruvate  (intracellular)
   Genes: PputW619_3510 or PputW619_3745 or PputW619_4864 or PputW619_4865 or PputW619_5145

15. ATP:pyruvate,water phosphotransferase (MNXR4414_i), EC 2.7.9.2
   H2O + pyruvate + ATP ⇌ 2 H(+) + AMP + phosphoenolpyruvate + phosphate  (intracellular)
   Genes: PputW619_1600 or PputW619_1002 or PputW619_2308 or PputW619_3626 or MetaCyc_GHHJ_1638_MONOMER

16. formate:NADP+ oxidoreductase (MNXR6148_i), EC 1.2.1.2, 1.2.1.43
   formate + NADP(+) ⇌ CO(2) + NADPH  (intracellular)
   Genes: PputW619_0543 or PputW619_0544 or PputW619_0545 or PputW619_0546 or PputW619_1706 or PputW619_1707 or PputW619_1708 or PputW619_1709 or MetaCyc_GHHJ_546_MONOMER or MetaCyc_GHHJ_547_MONOMER or MetaCyc_GHHJ_1745_MONOMER or MetaCyc_GHHJ_1747_MONOMER or MetaCyc_GHHJ_1748_MONOMER

17. S-(hydroxymethyl)glutathione dehydrogenase (MNXR2062_i), EC 1.-.-.-, 1.1.1.284
   H(+) + NADH(2-) + S-formylglutathionate(1-) ⇌ S-(hydroxymethyl)glutathione(1-) + NAD(+)  (intracellular)
   Genes: PputW619_4059

18. S-(hydroxymethyl)glutathione synthase (MNXR2064_i), EC 4.4.1.22
   formaldehyde + glutathione ⇌ S-(hydroxymethyl)glutathione(1-)  (intracellular)

19. methanol:NAD+ oxidoreductase (MNXR640_i), EC 1.1.1.244
   H(+) + NADH(2-) + formaldehyde ⇌ methanol + NAD(+)  (intracellular)
   Genes: PputW619_2032 or PputW619_2235 or PputW619_2390 or PputW619_4722 or PputW619_5113 or MetaCyc_GHHJ_2740_MONOMER

20. Methanol:oxygen oxidereductase (MNXR10335_i), EC 1.1.3.13
   hydrogen peroxide + formaldehyde ⇌ methanol + dioxygen  (intracellular)
   Genes: PputW619_2032 or PputW619_2235 or PputW619_2390 or PputW619_4722 or PputW619_5113

21. methanol:ferricytochrome-c oxidoreductase (MNXR14745_i), EC 1.1.2.7
   2 H(+) + 2 ferrocytochrome c + formaldehyde ⇌ methanol + 2 ferricytochrome c  (intracellular)
   Genes: PputW619_2032 or PputW619_2235 or PputW619_2390 or PputW619_4722 or PputW619_5113

22. (S)-malate:NAD+ oxidoreductase (MNXR3464_i), EC 1.1.1.299, 1.1.1.37, 1.1.1.38
   H(+) + NADH(2-) + oxaloacetate ⇌ NAD(+) + (S)-malate  (intracellular)
   Genes: MetaCyc_GHHJ_4256_MONOMER

23. (S)-Malate:CoA ligase (ADP-forming) (MNXR9750_i), EC 6.2.1.9
   CoA + ATP + (S)-malate ⇌ (S)-malyl-CoA + ADP + phosphate  (intracellular)
   Genes: MetaCyc_GHHJ_3560_MONOMER

24. (3S)-3-carboxy-3-hydroxypropanoyl-CoA glyoxylate-lyase (acetyl-CoA-forming) (MNXR7109_i), EC 4.1.3.24
   acetyl-CoA(4-) + glyoxylate ⇌ (S)-malyl-CoA  (intracellular)

25. S-Formylglutathione hydrolase (MNXR4826_i), EC 3.1.2.12
   H2O + S-formylglutathionate(1-) ⇌ H(+) + formate + glutathione  (intracellular)
   Genes: PputW619_4058 or MetaCyc_GHHJ_4120_MONOMER

26. O-phospho-L-serine phosphohydrolase (MNXR4486_i), EC 3.1.3.2, 3.1.3.26, 3.1.3.3, 3.1.3.8
   H2O + O-phospho-L-serine ⇌ L-serine + phosphate  (intracellular)
   Genes: PputW619_4701 or MetaCyc_GHHJ_4776_MONOMER

27. 5,10-Methylenetetrahydrofolate:glycine hydroxymethyltransferase (MNXR2619_i), EC 2.1.2.1
   (6R)-5,10-methylenetetrahydrofolate + H2O + glycine ⇌ L-serine + (6S)-5,6,7,8-tetrahydrofolate  (intracellular)
   Genes: PputW619_4513 or PputW619_4885 or PputW619_4232 or PputW619_5019 or MetaCyc_GHHJ_4578_MONOMER or MetaCyc_GHHJ_4968_MONOMER

28. 5,10-methylenetetrahydromethanopterin:glycine hydroxymethyltransferase (MNXR18595_i), EC 2.1.2.-, 2.1.2.1
   H2O + glycine + 5,10-methylenetetrahydromethanopterin(3-) ⇌ L-serine + 5,6,7,8-tetrahydromethanopterin(3-)  (intracellular)
   Genes: PputW619_4513 or PputW619_4885

29. L-Serine:glyoxylate aminotransferase (MNXR5465_i), EC 2.6.1.45
   L-serine + glyoxylate ⇌ glycine + 3-hydroxypyruvate  (intracellular)
   Genes: PputW619_4513 or PputW619_4885

30. acetyl-CoA:phosphate acetyltransferase (MNXR4502_i), EC 2.3.1.8
   CoA + acetyl phosphate(2-) ⇌ acetyl-CoA(4-) + phosphate  (intracellular)
   Genes: PputW619_4415 or MetaCyc_GHHJ_4478_MONOMER

31. Acetate:CoA ligase (AMP-forming) (MNXR453_i), EC 6.2.1.1
   diphosphate(3-) + AMP + acetyl-CoA(4-) ⇌ CoA + acetate + ATP  (intracellular)
   Genes: PputW619_0731 or PputW619_3458 or PputW619_3776 or MetaCyc_GHHJ_736_MONOMER or MetaCyc_GHHJ_3833_MONOMER

32. ATP:acetate phosphotransferase (MNXR390_i), EC 2.7.2.1, 2.7.2.15
   acetyl phosphate(2-) + ADP ⇌ acetate + ATP  (intracellular)
   Genes: MetaCyc_GHHJ_4224_MONOMER

33. methylamine:amicyanin oxidoreductase (deaminating) (MNXR57492_i), EC 1.4.9.1
   NH4(+) + a reduced amicyanin + formaldehyde ⇌ Amicyanin + H2O + methylammonium  (intracellular)
   Genes: PputW619_2945